One subsystem of AGORA2 Escherichia coli TW09098, a genome-scale metabolic model of Escherichia coli TW09098, version 2.01: 5 reactions and 6 genes.

reaction | equation | compartment | EC | gene rule | PMID
Arogenate dehydrogenase (NAD+) | L-Arogenate + NAD+ ⇌ CO2 + NADH + L-tyrosine | cytosol | 1.3.1.43 | 1005519.3.3421_10_23.peg | -
2-iminoacetate synthase | S-Adenosyl-L-methionine + NADPH + L-tyrosine ⇌ 5-Deoxyadenosine + H+ + Iminoglycine + L-methionine + NADP+ + p-Cresol | cytosol | - | 1005519.3.4923.peg | -
Tyrosine Transaminase | 2-Oxoglutarate + L-tyrosine ⇌ 3-(4-hydroxyphenyl)pyruvate + L-glutamate | cytosol | 2.6.1.1, 2.6.1.5, 2.6.1.57, 2.6.1.9 | 1005519.3.1178_16_21.peg or 1005519.3.1178_16_21.peg or 1005519.3.2699_20.peg or 1005519.3.5008_16.peg | -
prephenate dehydrogenase | NAD+ + Prephenate → 3-(4-hydroxyphenyl)pyruvate + CO2 + NADH | cytosol | 1.3.1.12 | 1005519.3.3421_10_23.peg | -
PrephenateNADP+ oxidoreductase(decarboxylating) | NADP+ + Prephenate → 3-(4-hydroxyphenyl)pyruvate + CO2 + NADPH | cytosol | 1.3.1.13 | ECTW09098_RS09300 | -

Subsystem: Tyrosine metabolism